Core_model_1_0_0_alpha (Subasree514/Flux_Simulations): L-phenylalanine biosynthesis II
Organism: an organism or community that the file does not name
3 reactions.

1. CHORISMATEMUT-RXN:Chorismate mutase (CHORISMATEMUT_RXN_p), EC 5.4.99.5
   Chorismate => Prephenate  (plastid)

2. PREPHENATE-TRANSAMINE-RXN:glutamate-prephenate aminotransferase (PREPHENATE_TRANSAMINE_RXN_p), EC 2.6.1.79
   Prephenate + L-Glutamate => 2-KETOGLUTARATE + L-arogenate  (plastid)

3. CARBOXYCYCLOHEXADIENYL-DEHYDRATASE-RXN:Carboxycyclohexadienyl dehydratase (CARBOXYCYCLOHEXADIENYL_DEHYDRATASE_RXN_p), EC 4.2.1.91
   L-arogenate + H+ => L-Phenylalanine + H2O + CARBON-DIOXIDE  (plastid)